Parabacteroides distasonis ATCC 8503 (maitevs/proyecto_redes): Tyrosine, Tryptophan, and Phenylalanine Metabolism
Organism: Parabacteroides distasonis ATCC 8503
22 reactions and 25 genes.
The model file names no subsystems; reactions are grouped by the subsystem or pathway that their identifiers have in BiGG, VMH, KEGG or MetaCyc, so a group may be only a fragment of its pathway.

reaction | equation | compartment | EC | gene rule | PMID
AMID2: Amidase | Water + 2-Phenylacetamide -> Ammonium + Phenylacetate | cytosol | 3.5.1.11, 3.5.1.4 | 435591.18.peg.1203 | -
DDPA: 3-deoxy-D-arabino-heptulosonate 7-phosphate synthetase | D-Erythrose 4-phosphate + Water + Phosphoenolpyruvate -> 2-Dehydro-3-deoxy-D-arabino-heptonate 7-phosphate + Hydrogenphosphate | cytosol | 2.5.1.54 | 435591.18.peg.1408 | -
DHQS: 3-dehydroquinate synthase | 2-Dehydro-3-deoxy-D-arabino-heptonate 7-phosphate -> 3-Dehydroquinate + Hydrogenphosphate | cytosol | 4.2.3.4 | 435591.18.peg.2577 | -
DHQTi: 3-dehydroquinate dehydratase, irreversible | 3-Dehydroquinate -> 3-Dehydroshikimate + Water | cytosol | 4.2.1.10 | 435591.18.peg.3357 | -
SHK3Dr: Shikimate dehydrogenase | 3-Dehydroshikimate + Proton + Nicotinamide adenine dinucleotide phosphate - reduced <-> Nicotinamide adenine dinucleotide phosphate + Shikimate | cytosol | 1.1.1.25, 1.1.1.282 | 435591.18.peg.2022 | -
SHKK: Shikimate kinase | ATP-energy + Shikimate -> ADP + Proton + Shikimate 5-phosphate | cytosol | 2.7.1.71 | 435591.13.2777_1.peg | -
PSCVT: 3-phosphoshikimate 1-carboxyvinyltransferase | Phosphoenolpyruvate + Shikimate 5-phosphate <-> 5-O-(1-Carboxyvinyl)-3-phosphoshikimate + Hydrogenphosphate | cytosol | 2.5.1.19 | 435591.13.3109_6.peg | -
CHORS: Chorismate synthase | 5-O-(1-Carboxyvinyl)-3-phosphoshikimate -> Chorismate + Hydrogenphosphate | cytosol | 4.2.3.5 | 435591.13.2066_9.peg | -
ANS: Anthranilate synthase | Chorismate + L-glutamine -> Anthranilate + L-glutamate + Proton + Pyruvate | cytosol | 4.1.3.27 | 435591.13.575_2.peg or 435591.13.576_1.peg | -
ANPRT: Anthranilate phosphoribosyltransferase | Anthranilate + 5-Phospho-alpha-D-ribose 1-diphosphate -> Diphosphate + N-(5-Phospho-D-ribosyl)anthranilate | cytosol | 2.4.2.18 | 435591.13.574_5.peg | -
PHETA1: Phenylalanine Transaminase | 2-Oxoglutarate + L-phenylalanine <-> L-glutamate + Keto-phenylpyruvate | cytosol | 2.6.1.1, 2.6.1.5, 2.6.1.57 | 435591.13.1361_16_21.peg or 435591.13.1361_16_21.peg or 435591.13.1452_21.peg or 435591.13.2009_21.peg or 435591.13.3455_21.peg or 435591.13.951_20.peg | -
TYRTA: Tyrosine Transaminase | 2-Oxoglutarate + L-tyrosine <-> 3-(4-hydroxyphenyl)pyruvate + L-glutamate | cytosol | 2.6.1.1, 2.6.1.5, 2.6.1.57 | 435591.13.1361_16_21.peg or 435591.13.1361_16_21.peg or 435591.13.1452_21.peg or 435591.13.2009_21.peg or 435591.13.3455_21.peg or 435591.13.951_20.peg | -
IOR3: Indolepyruvate ferredoxin oxidoreductase (hydroxyphenylpyvurate) | 3-(4-hydroxyphenyl)pyruvate + Coenzyme A + Oxidized-Ferredoxin + Proton <-> Carbon dioxide + Reduced-Ferredoxin + 4-Hydroxyphenylacetyl-CoA | cytosol | - | - | -
IOR2: Indolepyruvate ferredoxin oxidoreductase (phenylpyvurate) | Coenzyme A + Oxidized-Ferredoxin + Proton + Keto-phenylpyruvate <-> Carbon dioxide + Reduced-Ferredoxin + Phenylacetyl-CoA(4-) | cytosol | - | - | -
CHORM: Chorismate mutase | Chorismate -> Prephenate | cytosol | 5.4.99.5 | 435591.13.1362.peg | -
PPNDH: Prephenate dehydratase | Proton + Prephenate -> Carbon dioxide + Water + Keto-phenylpyruvate | cytosol | 4.2.1.51, 4.2.1.91 | 435591.13.1360_13.peg | -
PPND: Prephenate dehydrogenase | Nicotinamide adenine dinucleotide + Prephenate -> 3-(4-hydroxyphenyl)pyruvate + Carbon dioxide + Nicotinamide adenine dinucleotide - reduced | cytosol | 1.3.1.12 | 435591.13.1363_24.peg | -
PPND2: PrephenateNADP+ oxidoreductase(decarboxylating) | Nicotinamide adenine dinucleotide phosphate + Prephenate -> 3-(4-hydroxyphenyl)pyruvate + Carbon dioxide + Nicotinamide adenine dinucleotide phosphate - reduced | cytosol | 1.3.1.13 | 435591.18.peg.1409 | -
IGPS: Indole-3-glycerol-phosphate synthase | 1-(2-Carboxyphenylamino)-1-deoxy-D-ribulose 5-phosphate + Proton -> C-(3-Indolyl)-glycerol 3-phosphate + Carbon dioxide + Water | cytosol | 4.1.1.48 | 435591.13.573_9.peg | -
TRPS1: Tryptophan synthase (indoleglycerol phosphate) | C-(3-Indolyl)-glycerol 3-phosphate + L-serine -> Glyceraldehyde 3-phosphate + Water + L-tryptophan | cytosol | 4.2.1.20 | 435591.13.571_10.peg or 435591.13.577_11.peg | -
TRPS3: Tryptophan synthase (indoleglycerol phosphate) | C-(3-Indolyl)-glycerol 3-phosphate -> Glyceraldehyde 3-phosphate + Indole | cytosol | 4.1.2.8, 4.2.1.20 | 435591.18.peg.586 and 435591.18.peg.592 | -
TRPS2: Tryptophan synthase (indole) | Indole + L-serine -> Water + L-tryptophan | cytosol | 4.2.1.122, 4.2.1.20 | 435591.18.peg.586 and 435591.18.peg.592 | -